One subsystem of KBase model GCF_001190755.1, a genome-scale metabolic model of Campylobacter ureolyticus RIGS 9880: 3 reactions and 2 genes.
The model file names no subsystems; reactions are grouped by the subsystem or pathway that their identifiers have in BiGG, VMH, KEGG or MetaCyc, so a group may be only a fragment of its pathway.

reaction | equation | compartment | EC | gene rule | PMID
alanine racemase | L-Alanine <-> D-Alanine | cytosol | 5.1.1.1 | CUREO_RS06020 | -
D-Alanine:2-oxoglutarate aminotransferase | 2-Oxoglutarate + D-Alanine <-> Pyruvate + D-Glutamate | cytosol | 2.6.1.21 | CUREO_RS05345 | -
D-AlanineD-Alanine ligase (ADP-forming) | ATP + 2 D-Alanine -> ADP + Phosphate + H+ + Ala-Ala | cytosol | 6.3.2.4 | - | -

Genes: CUREO_RS05345, CUREO_RS06020

Subsystem: D-Alanine metabolism